One subsystem of 1496.0 (lanl/friendlyNets), a genome-scale metabolic model of Clostridioides difficile: 3 reactions and 3 genes.
The model file names no subsystems; reactions are grouped by the subsystem or pathway that their identifiers have in BiGG, VMH, KEGG or MetaCyc, so a group may be only a fragment of its pathway.

reaction | equation | compartment | EC | gene rule | PMID
UDP-N-acetylmuramate:L-alanine ligase (ADP-forming) | UDP-MurNAc + ATP + L-Alanine => UDP-N-acetylmuramoyl-L-alanine + ADP + Phosphate + H+ | cytosol | 6.3.2.8 | murC | -
UDP-N-acetylmuramoyl-L-alanine:D-glutamate ligase(ADP-forming) | D-Glutamate + ATP + UDP-N-acetylmuramoyl-L-alanine => ADP + Phosphate + H+ + UDP-N-acetylmuramoyl-L-alanyl-D-glutamate | cytosol | 6.3.2.9 | WP_262053687.1 | -
glutamate racemase | L-Glutamate <=> D-Glutamate | cytosol | 5.1.1.3 | murI | -

Genes: murC, WP_262053687.1, murI

Subsystem: D-Glutamine and D-glutamate metabolism